# Cardiolipin Biosynthesis CL(14:0/i-14:0/18:0/19:0) (SMP0203019, PW204712)

Organism: Homo sapiens
Category: Metabolic

## Description
Cardiolipin (CL) is an important component of the inner mitochondrial membrane where it constitutes about 20% of the total lipid composition. It is essential for the optimal function of numerous enzymes that are involved in mitochondrial energy metabolism (Wikipedia). Cardiolipin biosynthesis occurs mainly in the mitochondria, but there also exists an alternative synthesis route for CDP-diacylglycerol that takes place in the endoplasmic reticulum. This second route may supplement this pathway. All membrane-localized enzymes are coloured dark green in the image. First, dihydroxyacetone phosphate (or glycerone phosphate) from glycolysis is used by the cytosolic enzyme glycerol-3-phosphate dehydrogenase [NAD(+)] to synthesize sn-glycerol 3-phosphate. Second, the mitochondrial outer membrane enzyme glycerol-3-phosphate acyltransferase esterifies an acyl-group to the sn-1 position of sn-glycerol 3-phosphate to form 1-acyl-sn-glycerol 3-phosphate (lysophosphatidic acid or LPA). Third, the enzyme 1-acyl-sn-glycerol-3-phosphate acyltransferase converts LPA into phosphatidic acid (PA or 1,2-diacyl-sn-glycerol 3-phosphate) by esterifying an acyl-group to the sn-2 position of the glycerol backbone. PA is then transferred to the inner mitochondrial membrane to continue cardiolipin synthesis. Fourth, magnesium-dependent phosphatidate cytidylyltransferase catalyzes the conversion of PA into CDP-diacylglycerol. Fifth, CDP-diacylglycerol--glycerol-3-phosphate 3-phosphatidyltransferase synthesizes phosphatidylglycerophosphate (PGP). Sixth, phosphatidylglycerophosphatase and protein-tyrosine phosphatase dephosphorylates PGP to form phosphatidylglycerol (PG). Last, cardiolipin synthase catalyzes the synthesis of cardiolipin by transferring a phosphatidyl group from a second CDP-diacylglycerol to PG. It requires a divalent metal cation cofactor.

## References
PMID 16678169, PMID 21173190, PMID 22409430, PMID 16460752, PMID 24549054, PMID 7772607, PMID 14702039, PMID 17974005